Lactobacillus parabuchneri strain FAM23166 (Tjmoutinho/Lactobacillus): Lysine degradation
Organism: Lentilactobacillus parabuchneri
3 reactions and 2 genes.
The model file names no subsystems; reactions are grouped by the subsystem or pathway that their identifiers have in BiGG, VMH, KEGG or MetaCyc, so a group may be only a fragment of its pathway.

reaction | equation | compartment | EC | gene rule | PMID
L-3-Aminobutyryl-CoA ammonia-lyase | L-3-Aminobutyryl-CoA <=> NH3 + H+ + Crotonyl-CoA | cytosol | 4.3.1.14 | 152331_._23_._peg_._1060 | -
6-Amino-2-oxohexanoate cyclation | 2-Oxo-6-aminocaproate => H2O + H+ + delta1-Piperideine-2-carboxylate | cytosol | - | - | -
N2-(D-1-carboxylethyl)-L-lysine:NADP+ oxidoreductase (L-lysine-forming) | H2O + NADP + Lysopine <=> NADPH + Pyruvate + L-Lysine + H+ | cytosol | 1.5.1.16 | 152331_._23_._peg_._1840 | -

Genes: 152331_._23_._peg_._1060, 152331_._23_._peg_._1840